Pathway: Metabolic pathways - Geotrypetes seraphini (Gaboon caecilian) (part 10 of 13)
KEGG pathway gsh01100
Organism: Geotrypetes seraphini (Gaboon caecilian) (Eukaryotes > Animals > Amphibians > Gymnophiona)
Genes are placed on KEGG's reference pathway by orthology. The organism may not use every step.

[Further reactions]
* 6-Pyruvoyltetrahydropterin <=> 6-Lactoyl-5,6,7,8-tetrahydropterin. 6-Lactoyl-5,6,7,8-tetrahydropterin + NADP+ <=> 6-Pyruvoyltetrahydropterin + NADPH + H+ (R04285, EC 1.1.1.184, 1.1.1.21). Catalysed by aldehyde reductase: 117363273; carbonyl reductase 1: 117362569, 117363078, 117363079.
* 6-Lactoyl-5,6,7,8-tetrahydropterin <=> Tetrahydrobiopterin. Tetrahydrobiopterin + NADP+ <=> 6-Lactoyl-5,6,7,8-tetrahydropterin + NADPH + H+ (R01813, EC 1.1.1.153). Catalysed by sepiapterin reductase: SPR.
* Tetrahydrobiopterin <=> Dihydrobiopterin. Dihydrobiopterin + NADH + H+ <=> Tetrahydrobiopterin + NAD+ (R01793, EC 1.5.1.34). Catalysed by dihydropteridine reductase: QDPR (117353736).
* 7,8-Dihydrobiopterin <=> Sepiapterin. 7,8-Dihydrobiopterin + NADP+ <=> Sepiapterin + NADPH + H+ (R02975, EC 1.1.1.153, 1.1.1.184). Catalysed by sepiapterin reductase: SPR; carbonyl reductase 1: 117362569, 117363078, 117363079.
* Tetrahydrobiopterin <=> Dihydrobiopterin. Dihydrobiopterin + NADPH + H+ <=> Tetrahydrobiopterin + NADP+ (R01794, EC 1.5.1.34). Catalysed by dihydropteridine reductase: QDPR.
* Tetrahydrobiopterin <=> 4a-Hydroxytetrahydrobiopterin. L-Phenylalanine + Tetrahydrobiopterin + Oxygen <=> L-Tyrosine + 4a-Hydroxytetrahydrobiopterin (R07211, EC 1.14.16.1). Catalysed by phenylalanine-4-hydroxylase: PAH.
* 4a-Hydroxytetrahydrobiopterin <=> Dihydrobiopterin. 4a-Hydroxytetrahydrobiopterin <=> Dihydrobiopterin + H2O (R04734, EC 4.2.1.96). Catalysed by 4a-hydroxytetrahydrobiopterin dehydratase: PCBD2 (117351741), PCBD1 (117359823).
* Tetrahydrobiopterin <=> 4a-Hydroxytetrahydrobiopterin. L-Tyrosine + Tetrahydrobiopterin + Oxygen <=> 3,4-Dihydroxy-L-phenylalanine + 4a-Hydroxytetrahydrobiopterin (R07212, EC 1.14.16.2). Catalysed by tyrosine 3-monooxygenase: TH, 117363672.
* Tetrahydrobiopterin <=> 4a-Hydroxytetrahydrobiopterin. L-Tryptophan + Tetrahydrobiopterin + Oxygen <=> 5-Hydroxy-L-tryptophan + 4a-Hydroxytetrahydrobiopterin (R07213, EC 1.14.16.4). Catalysed by tryptophan 5-monooxygenase: TPH1, TPH2.
* Tetrahydrobiopterin <=> 6-(1'-Hydroxy-2'-oxopropyl)-tetrahydropterin. Tetrahydrobiopterin + NADP+ <=> 6-(1'-Hydroxy-2'-oxopropyl)-tetrahydropterin + NADPH + H+ (R11764, EC 1.1.1.21). Catalysed by aldehyde reductase: 117363273.
* 6-(1'-Hydroxy-2'-oxopropyl)-tetrahydropterin <=> 6-Pyruvoyltetrahydropterin. 6-(1'-Hydroxy-2'-oxopropyl)-tetrahydropterin + NADP+ <=> 6-Pyruvoyltetrahydropterin + NADPH + H+ (R11763, EC 1.1.1.153). Catalysed by sepiapterin reductase: SPR.
* Tetrahydrobiopterin <=> 7,8-Dihydrobiopterin. Tetrahydrobiopterin + NADP+ <=> 7,8-Dihydrobiopterin + NADPH + H+ (R11765, EC 1.5.1.3). Catalysed by dihydrofolate reductase: DHFR, 117364156.
* Naringenin <=> Naringenin 7-O-beta-D-glucoside. Naringenin 7-O-beta-D-glucoside + H2O <=> Naringenin + beta-D-Glucose (R13081, EC 3.2.1.21). Catalysed by beta-glucosidase: 117365777; beta-glucosidase: LCTL.
* N-Acetylneuraminate <=> N-Acetyl-D-mannosamine. N-Acetylneuraminate <=> N-Acetyl-D-mannosamine + Pyruvate (R01811, EC 4.1.3.3). Catalysed by N-acetylneuraminate lyase: NPL (117346471).
* Tyramine <=> 4-Hydroxyphenylacetaldehyde. Tyramine + H2O + Oxygen <=> 4-Hydroxyphenylacetaldehyde + Ammonia + Hydrogen peroxide (R02382, EC 1.4.3.21, 1.4.3.4). Catalysed by monoamine oxidase: 117362746, 117363071; primary-amine oxidase: 117347623, 117347801.
* Very-long-chain acyl-CoA <=> Very-long-chain trans-2,3-dehydroacyl-CoA. Very-long-chain acyl-CoA + NADP+ <=> Very-long-chain trans-2,3-dehydroacyl-CoA + NADPH + H+ (R10828, EC 1.3.1.93). Catalysed by very-long-chain enoyl-CoA reductase: 117346630, TECR (117350238).
* 1,3-Diaminopropane <=> 3-Aminopropanal. 1,3-Diaminopropane + Oxygen + H2O <=> 3-Aminopropanal + Ammonia + Hydrogen peroxide (R03139, EC 1.4.3.21). Catalysed by primary-amine oxidase: 117347623, 117347801.
* (S)-4-Hydroxymandelonitrile <=> Dhurrin. Dhurrin + H2O <=> (S)-4-Hydroxymandelonitrile + beta-D-Glucose (R10035, EC 3.2.1.21). Catalysed by beta-glucosidase: 117365777; beta-glucosidase: LCTL.
* Sphinganine <=> Sphinganine 1-phosphate. ATP + Sphinganine <=> ADP + Sphinganine 1-phosphate (R02976, EC 2.7.1.91). Catalysed by sphingosine kinase: SPHK2, SPHK1.
* Sphinganine 1-phosphate <=> Ethanolamine phosphate. Sphinganine 1-phosphate <=> Ethanolamine phosphate + Hexadecanal (R02464, EC 4.1.2.27). Catalysed by sphinganine-1-phosphate aldolase: SGPL1.
* Ethanolamine phosphate <=> Acetaldehyde. Ethanolamine phosphate + H2O <=> Acetaldehyde + Ammonia + Orthophosphate (R00748, EC 4.2.3.2). Catalysed by ethanolamine-phosphate phospho-lyase: ETNPPL (117365649).
* Sphinganine <=> Dihydroceramide. Dihydroceramide + H2O <=> Fatty acid + Sphinganine (R06518, EC 3.5.1.23). Catalysed by dihydroceramidase: ACER3 (117363002); acid ceramidase: ASAH1; neutral ceramidase: 117359964.
* Sphinganine <=> Sphinganine 1-phosphate. Sphinganine 1-phosphate + H2O <=> Sphinganine + Orthophosphate (R06520, EC 3.1.3.4). Catalysed by phospholipid phosphatase: PLPP3, 117349984, PLPP1, PLPP2; sphingosine-1-phosphate phosphatase 1: 117363353; sphingosine-1-phosphate phosphotase 2: SGPP2 (117367018).
* Phytosphingosine <=> Phytoceramide. Phytoceramide + H2O <=> Fatty acid + Phytosphingosine (R06528, EC 3.5.1.23). Catalysed by acid ceramidase: ASAH1; neutral ceramidase: 117359964.
* N-Acylsphingosine <=> Ceramide 1-phosphate. ATP + N-Acylsphingosine <=> ADP + Ceramide 1-phosphate (R01495, EC 2.7.1.138). Catalysed by ceramide kinase: 117348323, CERK (117366990).
* N-Acylsphingosine <=> Sphingosine. Acyl-CoA + Sphingosine <=> CoA + N-Acylsphingosine (R01496, EC 2.3.1.291, 2.3.1.297, 2.3.1.298, 2.3.1.299). Catalysed by sphingoid base N-stearoyltransferase: CERS1; sphingoid base N-palmitoyltransferase: CERS5; very-long-chain ceramide synthase: CERS2, CERS4; very-long-chain ceramide synthase / ultra-long-chain ceramide synthase: CERS3.
* Sphingosine <=> Psychosine. UDP-alpha-D-galactose + Sphingosine <=> UDP + Psychosine (R01928, EC 2.4.1.47). Catalysed by ceramide galactosyltransferase: UGT8.
* Sphingosine <=> Sphingosine 1-phosphate. Sphingosine 1-phosphate + H2O <=> Sphingosine + Orthophosphate (R06521, EC 3.1.3.4). Catalysed by phospholipid phosphatase: PLPP3, 117349984, PLPP1, PLPP2; sphingosine-1-phosphate phosphatase 1: 117363353; sphingosine-1-phosphate phosphotase 2: SGPP2.
* Sphingosine <=> Psychosine. Psychosine + H2O <=> D-Galactose + Sphingosine (R13179, EC 3.2.1.46). Catalysed by galactosylceramidase: GALC (117364141).
* N-Acylsphingosine <=> Glucosylceramide. Glucosylceramide + H2O <=> D-Glucose + N-Acylsphingosine (R01498, EC 3.2.1.45). Catalysed by glucosylceramidase: GBA1 (117350236); non-lysosomal glucosylceramidase: GBA2 (117356953).
* N-Acylsphingosine <=> Sphingomyelin. Sphingomyelin + H2O <=> N-Acylsphingosine + Choline phosphate (R02541, EC 3.1.4.12). Catalysed by sphingomyelin phosphodiesterase: SMPD1 (117362333); sphingomyelin phosphodiesterase 2: SMPD2 (117347881); sphingomyelin phosphodiesterase 3: 117357294, SMPD3 (117358658); sphingomyelin phosphodiesterase 4: SMPD4 (117365768); ectonucleotide pyrophosphatase/phosphodiesterase family member 7: 117345561, ENPP7 (117368396).
* N-Acylsphingosine <=> Galactosylceramide. Galactosylceramide + H2O <=> D-Galactose + N-Acylsphingosine (R03617, EC 3.2.1.46). Catalysed by galactosylceramidase: GALC.
* Galactosylceramide <=> GM4. Galactosylceramide + N-Acetylneuraminate <=> GM4 + H2O (R04018, EC 3.2.1.18). Catalysed by sialidase-1: NEU1 (117346001); sialidase-2/3/4: 117362639, 117362738, NEU2 (117367211).
* Galactosylceramide <=> Sulfatide. Sulfatide + H2O <=> Galactosylceramide + Sulfate (R04856, EC 3.1.6.8). Catalysed by arylsulfatase A: ARSA (117367170).
* N-Acylsphingosine <=> Ceramide 1-phosphate. Ceramide 1-phosphate + H2O <=> N-Acylsphingosine + Orthophosphate (R06522, EC 3.1.3.4). Catalysed by phospholipid phosphatase: PLPP3, 117349984, PLPP1, PLPP2; sphingosine-1-phosphate phosphatase 1: 117363353; sphingosine-1-phosphate phosphotase 2: SGPP2.
* N-Acylsphingosine <=> Sphingomyelin. N-Acylsphingosine + Phosphatidylcholine <=> Sphingomyelin + 1,2-Diacyl-sn-glycerol (R08969, EC 2.7.8.27). Catalysed by sphingomyelin synthase / ceramide phosphoethanolamine synthase / phosphatidylethanolamine phospholipase C: SGMS1 (117359324), SGMS2 (117365694).
* S-(Hydroxymethyl)glutathione <=> S-Formylglutathione. S-(Hydroxymethyl)glutathione + NAD+ <=> S-Formylglutathione + NADH + H+ (R06983, EC 1.1.1.284). Catalysed by S-(hydroxymethyl)glutathione dehydrogenase / alcohol dehydrogenase: 117366153.
* S-Formylglutathione <=> Formate. S-Formylglutathione + H2O <=> Formate + Glutathione (R00527, EC 3.1.2.12). Catalysed by S-formylglutathione hydrolase: ESD (117362435).
* (GlcNAc)2 (Man)5 (Asn)1 <=> (GlcNAc)3 (Man)5 (Asn)1. UDP-N-acetyl-D-glucosamine + G00012 <=> UDP + G00013 (R05983, EC 2.4.1.101). Catalysed by alpha-1,3-mannosyl-glycoprotein beta-1,2-N-acetylglucosaminyltransferase: MGAT1 (117346915).
* (GalNAc)2 (GlcA)1 (S)2 <=> DWA-2. G12336 + H2O <=> DWA-2 + N-Acetylgalactosamine 4-sulfate (R07825, EC 3.2.1.35). Catalysed by hyaluronoglucosaminidase: 117347537, 117351284, 117351285, 117351342, 117351398, 117351419, 117366886, 117366966, 117366969.
* Molybdoenzyme molybdenum cofactor <=> Thio-molybdenum cofactor. Molybdoenzyme molybdenum cofactor + L-Cysteine + Reduced acceptor + H+ <=> Thio-molybdenum cofactor + L-Alanine + H2O + Acceptor (R11583, EC 2.8.1.9). Catalysed by molybdenum cofactor sulfurtransferase: MOCOS (117353976).
* Dopamine <=> 3,4-Dihydroxyphenylacetaldehyde. Dopamine + H2O + Oxygen <=> 3,4-Dihydroxyphenylacetaldehyde + Ammonia + Hydrogen peroxide (R04300, EC 1.4.3.21, 1.4.3.4). Catalysed by monoamine oxidase: 117362746, 117363071; primary-amine oxidase: 117347623, 117347801.
* Dopamine <=> 3-Methoxytyramine. S-Adenosyl-L-methionine + Dopamine <=> S-Adenosyl-L-homocysteine + 3-Methoxytyramine (R04301, EC 2.1.1.6). Catalysed by catechol O-methyltransferase: 117349901, 117362053, COMT (117364829).
* 3-Methoxytyramine <=> 3-Methoxy-4-hydroxyphenylacetaldehyde. 3-Methoxytyramine + H2O + Oxygen <=> 3-Methoxy-4-hydroxyphenylacetaldehyde + Hydrogen peroxide + Ammonia (R04890, EC 1.4.3.4). Catalysed by monoamine oxidase: 117362746, 117363071.
* 3-Methoxy-4-hydroxyphenylacetaldehyde <=> Homovanillate. 3-Methoxy-4-hydroxyphenylacetaldehyde + NAD+ + H2O <=> Homovanillate + NADH + H+ (R04888, EC 1.2.1.5). Catalysed by aldehyde dehydrogenase (NAD(P)+): ALDH3B1.
* Homovanillate <=> 3,4-Dihydroxyphenylacetate. S-Adenosyl-L-methionine + 3,4-Dihydroxyphenylacetate <=> S-Adenosyl-L-homocysteine + Homovanillate (R03304, EC 2.1.1.6). Catalysed by catechol O-methyltransferase: 117349901, 117362053, COMT.
* 3-Methoxy-4-hydroxyphenylacetaldehyde <=> Homovanillate. 3-Methoxy-4-hydroxyphenylacetaldehyde + NADP+ + H2O <=> Homovanillate + NADPH + H+ (R04889, EC 1.2.1.5). Catalysed by aldehyde dehydrogenase (NAD(P)+): ALDH3B1.
* gamma-L-Glutamyl-L-cysteine <=> 5-Oxoproline + L-Cysteine (R02743, EC 4.3.2.9). Catalysed by gamma-glutamylcyclotransferase: GGCT (117353761).
* 5-Oxoproline <=> L-Glutamate. ATP + 5-Oxoproline + 2 H2O <=> ADP + Orthophosphate + L-Glutamate (R00251, EC 3.5.2.9). Catalysed by 5-oxoprolinase (ATP-hydrolysing): OPLAH (117355046).
* Propanoate <=> Propanoyl-CoA. ATP + Propanoate + CoA <=> AMP + Diphosphate + Propanoyl-CoA (R00925, EC 6.2.1.1, 6.2.1.17). Catalysed by acetyl-CoA synthetase: 117355460, ACSS1, ACSS2; propionyl-CoA synthetase: ACSS3 (117363722).
* D-Tagatose 6-phosphate <=> D-Tagatose 1,6-bisphosphate. D-Tagatose 6-phosphate + ATP <=> D-Tagatose 1,6-bisphosphate + ADP (R03236, EC 2.7.1.11). Catalysed by 6-phosphofructokinase 1: PFKP, 117356327.
* D-Tagatose 6-phosphate <=> D-Tagatose 1,6-bisphosphate. CTP + D-Tagatose 6-phosphate <=> CDP + D-Tagatose 1,6-bisphosphate (R03237, EC 2.7.1.11). Catalysed by 6-phosphofructokinase 1: PFKP, 117356327.
* D-Tagatose 6-phosphate <=> D-Tagatose 1,6-bisphosphate. UTP + D-Tagatose 6-phosphate <=> UDP + D-Tagatose 1,6-bisphosphate (R03238, EC 2.7.1.11). Catalysed by 6-phosphofructokinase 1: PFKP, 117356327.
* D-Tagatose 6-phosphate <=> D-Tagatose 1,6-bisphosphate. ITP + D-Tagatose 6-phosphate <=> IDP + D-Tagatose 1,6-bisphosphate (R03239, EC 2.7.1.11). Catalysed by 6-phosphofructokinase 1: PFKP, 117356327.
* D-myo-Inositol 1,4,5-trisphosphate <=> 1D-myo-Inositol 1,4-bisphosphate. D-myo-Inositol 1,4,5-trisphosphate + H2O <=> 1D-myo-Inositol 1,4-bisphosphate + Orthophosphate (R03394, EC 3.1.3.56). Catalysed by inositol polyphosphate 5-phosphatase INPP5A: INPP5A; inositol polyphosphate 5-phosphatase INPP5J/K: INPP5K, INPP5J.
* 1D-myo-Inositol 1,4-bisphosphate <=> myo-Inositol 4-phosphate. 1D-myo-Inositol 1,4-bisphosphate + H2O <=> myo-Inositol 4-phosphate + Orthophosphate (R03393, EC 3.1.3.57). Catalysed by inositol polyphosphate 1-phosphatase: 117358093, INPP1.
* myo-Inositol 4-phosphate <=> myo-Inositol. myo-Inositol 4-phosphate + H2O <=> myo-Inositol + Orthophosphate (R01186, EC 3.1.3.25). Catalysed by myo-inositol-1(or 4)-monophosphatase: IMPA2, IMPA1.
* D-myo-Inositol 1,4,5-trisphosphate <=> 1D-myo-Inositol 1,3,4,5-tetrakisphosphate. 1D-myo-Inositol 1,3,4,5-tetrakisphosphate + H2O <=> D-myo-Inositol 1,4,5-trisphosphate + Orthophosphate (R03434, EC 3.1.3.62). Catalysed by multiple inositol-polyphosphate phosphatase / 2,3-bisphosphoglycerate 3-phosphatase: MINPP1.
* 1D-myo-Inositol 1,3,4,5-tetrakisphosphate <=> 1D-myo-Inositol 1,3,4-trisphosphate. ATP + 1D-myo-Inositol 1,3,4-trisphosphate <=> ADP + 1D-myo-Inositol 1,3,4,5-tetrakisphosphate (R03428, EC 2.7.1.159). Catalysed by inositol-1,3,4-trisphosphate 5/6-kinase / inositol-tetrakisphosphate 1-kinase: ITPK1, 117365641.
* D-myo-Inositol 1,4,5-trisphosphate <=> 1D-myo-Inositol 1,4,5,6-tetrakisphosphate. ATP + D-myo-Inositol 1,4,5-trisphosphate <=> ADP + 1D-myo-Inositol 1,4,5,6-tetrakisphosphate (R05800, EC 2.7.1.151). Catalysed by inositol-polyphosphate multikinase: IPMK.
* 1D-myo-Inositol 1,4,5,6-tetrakisphosphate <=> 1D-myo-Inositol 1,3,4,5,6-pentakisphosphate. ATP + 1D-myo-Inositol 1,4,5,6-tetrakisphosphate <=> ADP + 1D-myo-Inositol 1,3,4,5,6-pentakisphosphate (R05801, EC 2.7.1.151). Catalysed by inositol-polyphosphate multikinase: IPMK.
* Putrescine <=> 4-Aminobutyraldehyde. Putrescine + Oxygen + H2O <=> 4-Aminobutyraldehyde + Ammonia + Hydrogen peroxide (R01151, EC 1.4.3.22). Catalysed by diamine oxidase: AOC1.
* 4-Aminobutyraldehyde <=> 4-Aminobutanoate. 4-Aminobutyraldehyde + NADP+ + H2O <=> 4-Aminobutanoate + NADPH + H+ (R01986, EC 1.2.1.3). Catalysed by aldehyde dehydrogenase (NAD+): ALDH3A2, ALDH2, ALDH16A1; aldehyde dehydrogenase family 9 member A1: ALDH9A1; aldehyde dehydrogenase family 7 member A1: ALDH7A1.
* 4-Aminobutyraldehyde <=> 4-Aminobutanoate. 4-Aminobutyraldehyde + NAD+ + H2O <=> 4-Aminobutanoate + NADH + H+ (R02549, EC 1.2.1.3). Catalysed by aldehyde dehydrogenase (NAD+): ALDH3A2, ALDH2, ALDH16A1; aldehyde dehydrogenase family 9 member A1: ALDH9A1; aldehyde dehydrogenase family 7 member A1: ALDH7A1.
* N-Methylputrescine <=> 1-Methylpyrrolinium. N-Methylputrescine + Oxygen + H+ <=> 1-Methylpyrrolinium + Hydrogen peroxide + Ammonia (R04027, EC 1.4.3.21). Catalysed by primary-amine oxidase: 117347623, 117347801.
* Putrescine <=> N-Acetylputrescine. Acetyl-CoA + Putrescine <=> CoA + N-Acetylputrescine (R01154, EC 2.3.1.57). Catalysed by diamine N-acetyltransferase: 117350582, SAT2 (117350587), SAT1 (117362564).
* Spermidine <=> Spermine. S-Adenosylmethioninamine + Spermidine <=> 5'-Methylthioadenosine + Spermine (R02869, EC 2.5.1.22). Catalysed by spermine synthase: SMS (117362427).
* 5-Hydroxy-L-tryptophan <=> 5-Hydroxy-N-formylkynurenine. 5-Hydroxy-L-tryptophan + Oxygen <=> 5-Hydroxy-N-formylkynurenine (R02702, EC 1.13.11.52). Catalysed by indoleamine 2,3-dioxygenase: 117362757, 117362937.
* 5-Hydroxy-N-formylkynurenine <=> 5-Hydroxykynurenine. 5-Hydroxy-N-formylkynurenine + H2O <=> 5-Hydroxykynurenine + Formate (R04911, EC 3.5.1.9). Catalysed by arylformamidase: AFMID.
* L-Noradrenaline <=> 3,4-Dihydroxymandelaldehyde. L-Noradrenaline + H2O + Oxygen <=> 3,4-Dihydroxymandelaldehyde + Ammonia + Hydrogen peroxide (R02532, EC 1.4.3.4). Catalysed by monoamine oxidase: 117362746, 117363071.
* 3,4-Dihydroxymandelaldehyde <=> L-Adrenaline. L-Adrenaline + H2O + Oxygen <=> 3,4-Dihydroxymandelaldehyde + Methylamine + Hydrogen peroxide (R02919, EC 1.4.3.4). Catalysed by monoamine oxidase: 117362746, 117363071.
* L-Adrenaline <=> L-Metanephrine. S-Adenosyl-L-methionine + L-Adrenaline <=> S-Adenosyl-L-homocysteine + L-Metanephrine (R02920, EC 2.1.1.6). Catalysed by catechol O-methyltransferase: 117349901, 117362053, COMT.
* L-Metanephrine <=> 3-Methoxy-4-hydroxyphenylglycolaldehyde. L-Metanephrine + H2O + Oxygen <=> 3-Methoxy-4-hydroxyphenylglycolaldehyde + Hydrogen peroxide + Methylamine (R04894, EC 1.4.3.4). Catalysed by monoamine oxidase: 117362746, 117363071.
* 3-Methoxy-4-hydroxyphenylglycolaldehyde <=> 3-Methoxy-4-hydroxymandelate. 3-Methoxy-4-hydroxyphenylglycolaldehyde + NAD+ + H2O <=> 3-Methoxy-4-hydroxymandelate + NADH + H+ (R04891, EC 1.2.1.5). Catalysed by aldehyde dehydrogenase (NAD(P)+): ALDH3B1.
* 3-Methoxy-4-hydroxyphenylglycolaldehyde <=> 3-Methoxy-4-hydroxymandelate. 3-Methoxy-4-hydroxyphenylglycolaldehyde + NADP+ + H2O <=> 3-Methoxy-4-hydroxymandelate + NADPH + H+ (R04892, EC 1.2.1.5). Catalysed by aldehyde dehydrogenase (NAD(P)+): ALDH3B1.
* 3,4-Dihydroxymandelaldehyde <=> 3,4-Dihydroxyphenylethyleneglycol. 3,4-Dihydroxyphenylethyleneglycol + NAD+ <=> 3,4-Dihydroxymandelaldehyde + NADH + H+ (R04880, EC 1.1.1.1). Catalysed by S-(hydroxymethyl)glutathione dehydrogenase / alcohol dehydrogenase: 117366153; alcohol dehydrogenase 1/7: 117356689, 117366111, 117366123, 117366131, 117366141; alcohol dehydrogenase 4: 117366148.
* 3,4-Dihydroxyphenylethyleneglycol <=> 3-Methoxy-4-hydroxyphenylethyleneglycol. S-Adenosyl-L-methionine + 3,4-Dihydroxyphenylethyleneglycol <=> S-Adenosyl-L-homocysteine + 3-Methoxy-4-hydroxyphenylethyleneglycol (R04881, EC 2.1.1.6). Catalysed by catechol O-methyltransferase: 117349901, 117362053, COMT.
* 3,4-Dihydroxymandelaldehyde <=> 3,4-Dihydroxymandelate. 3,4-Dihydroxymandelaldehyde + NAD+ + H2O <=> 3,4-Dihydroxymandelate + NADH + H+ (R04882, EC 1.2.1.5). Catalysed by aldehyde dehydrogenase (NAD(P)+): ALDH3B1.
* 3,4-Dihydroxymandelate <=> 3-Methoxy-4-hydroxymandelate. S-Adenosyl-L-methionine + 3,4-Dihydroxymandelate <=> S-Adenosyl-L-homocysteine + 3-Methoxy-4-hydroxymandelate (R04887, EC 2.1.1.6). Catalysed by catechol O-methyltransferase: 117349901, 117362053, COMT.
* 3,4-Dihydroxymandelaldehyde <=> 3,4-Dihydroxymandelate. 3,4-Dihydroxymandelaldehyde + NADP+ + H2O <=> 3,4-Dihydroxymandelate + NADPH + H+ (R04883, EC 1.2.1.5). Catalysed by aldehyde dehydrogenase (NAD(P)+): ALDH3B1.
* L-Noradrenaline <=> L-Normetanephrine. S-Adenosyl-L-methionine + L-Noradrenaline <=> S-Adenosyl-L-homocysteine + L-Normetanephrine (R02534, EC 2.1.1.6). Catalysed by catechol O-methyltransferase: 117349901, 117362053, COMT.
* L-Normetanephrine <=> 3-Methoxy-4-hydroxyphenylglycolaldehyde. L-Normetanephrine + H2O + Oxygen <=> 3-Methoxy-4-hydroxyphenylglycolaldehyde + Ammonia + Hydrogen peroxide (R04893, EC 1.4.3.4). Catalysed by monoamine oxidase: 117362746, 117363071.
* L-Glutamate 5-semialdehyde <=> L-Glutamate. L-Glutamate 5-semialdehyde + NAD+ + H2O <=> L-Glutamate + NADH + H+ (R00245, EC 1.2.1.88). Catalysed by 1-pyrroline-5-carboxylate dehydrogenase: ALDH4A1.
* 3'-Phosphoadenylyl sulfate <=> Adenylyl sulfate. 3'-Phosphoadenylyl sulfate + H2O <=> Adenylyl sulfate + Orthophosphate (R00508, EC 3.1.3.7). Catalysed by 3'(2'), 5'-bisphosphate nucleotidase: BPNT1 (117356623); Golgi-resident PAP phosphatase: BPNT2 (117355642).
* D-Galactose <=> Galactitol. D-Galactose + NADH + H+ <=> Galactitol + NAD+ (R01093, EC 1.1.1.21). Catalysed by aldehyde reductase: 117363273.
* D-Galactose <=> Galactitol. D-Galactose + NADPH + H+ <=> Galactitol + NADP+ (R01095, EC 1.1.1.21). Catalysed by aldehyde reductase: 117363273.
* UDP-alpha-D-galactose <=> Lactose. UDP-alpha-D-galactose + D-Glucose <=> UDP + Lactose (R00503, EC 2.4.1.22). Catalysed by beta-1,4-galactosyltransferase 1: B4GALT1; beta-1,4-galactosyltransferase 2: B4GALT2.
* Lactose <=> alpha-D-Glucose + D-Galactose. Lactose + H2O <=> alpha-D-Glucose + D-Galactose (R01678, EC 3.2.1.108, 3.2.1.23). Catalysed by lactase-phlorizin hydrolase: LCT (117361638); beta-galactosidase: 117353909.
* Raffinose <=> Sucrose. Raffinose + H2O <=> D-Galactose + Sucrose (R01103, EC 3.2.1.22). Catalysed by alpha-galactosidase: 117360984, GLA (117360986).
* Melibiose <=> D-Glucose. Melibiose + H2O <=> D-Galactose + D-Glucose (R01101, EC 3.2.1.22). Catalysed by alpha-galactosidase: 117360984, GLA.
* D-Gal alpha 1->6D-Gal alpha 1->6D-Glucose <=> D-Galactose. D-Gal alpha 1->6D-Gal alpha 1->6D-Glucose + H2O <=> D-Galactose + Melibiose (R05549, EC 3.2.1.22). Catalysed by alpha-galactosidase: 117360984, GLA.
* Raffinose <=> Stachyose. Stachyose + H2O <=> Raffinose + D-Galactose (R03634, EC 3.2.1.22). Catalysed by alpha-galactosidase: 117360984, GLA.
* 1-Alkyl-2-acylglycerol <=> 1-Alkyl-2-acylglycerophosphoethanolamine. CDP-ethanolamine + 1-Alkyl-2-acylglycerol <=> CMP + 1-Alkyl-2-acylglycerophosphoethanolamine (R06364, EC 2.7.8.1). Catalysed by ethanolaminephosphotransferase: 117355540, SELENOI; choline/ethanolamine phosphotransferase: CEPT1.
* sn-Glycerol 3-phosphate <=> Glycerone phosphate. sn-Glycerol 3-phosphate + NAD+ <=> Glycerone phosphate + NADH + H+ (R00842, EC 1.1.1.8). Catalysed by glycerol-3-phosphate dehydrogenase (NAD+): GPD1L (117353780), GPD1 (117357905), 117361138.
* sn-Glycerol 3-phosphate <=> Glycerol. ATP + Glycerol <=> ADP + sn-Glycerol 3-phosphate (R00847, EC 2.7.1.30). Catalysed by glycerol kinase: GK (117362437).
* sn-Glycerol 3-phosphate <=> Glycerone phosphate. sn-Glycerol 3-phosphate + FAD <=> Glycerone phosphate + FADH2 (R00848, EC 1.1.5.3). Catalysed by glycerol-3-phosphate dehydrogenase: GPD2 (117360302).
* Acylglycerone phosphate <=> O-Alkylglycerone phosphate. Acylglycerone phosphate + Long-chain alcohol <=> O-Alkylglycerone phosphate + Long-chain acid anion (R04311, EC 2.5.1.26). Catalysed by alkyldihydroxyacetonephosphate synthase: AGPS (117361178).
* 1-Alkyl-2-acetyl-sn-glycerol <=> 2-Acetyl-1-alkyl-sn-glycero-3-phosphocholine. CDP-choline + 1-Alkyl-2-acetyl-sn-glycerol <=> CMP + 2-Acetyl-1-alkyl-sn-glycero-3-phosphocholine (R04321, EC 2.7.8.2). Catalysed by diacylglycerol cholinephosphotransferase: CHPT1; choline/ethanolamine phosphotransferase: CEPT1.
* 2-Acetyl-1-alkyl-sn-glycero-3-phosphocholine <=> 1-Organyl-2-lyso-sn-glycero-3-phosphocholine. Acetyl-CoA + 1-Organyl-2-lyso-sn-glycero-3-phosphocholine <=> CoA + 2-Acetyl-1-alkyl-sn-glycero-3-phosphocholine (R03437, EC 2.3.1.67). Catalysed by lysophosphatidylcholine acyltransferase / lyso-PAF acetyltransferase: LPCAT1 (117353571), LPCAT2 (117359157); lysophospholipid acyltransferase: LPCAT4 (117350821).
* 1-Organyl-2-lyso-sn-glycero-3-phosphocholine <=> 1-Radyl-2-acyl-sn-glycero-3-phosphocholine. Acyl-CoA + 1-Organyl-2-lyso-sn-glycero-3-phosphocholine <=> CoA + 1-Radyl-2-acyl-sn-glycero-3-phosphocholine (R03438, EC 2.3.1.23). Catalysed by lysophosphatidylcholine acyltransferase / lyso-PAF acetyltransferase: LPCAT1, LPCAT2.
* 1-Organyl-2-lyso-sn-glycero-3-phosphocholine <=> 1-Radyl-2-acyl-sn-glycero-3-phosphocholine. 1-Radyl-2-acyl-sn-glycero-3-phosphocholine + H2O <=> 1-Organyl-2-lyso-sn-glycero-3-phosphocholine + Carboxylate (R07387, EC 3.1.1.4). Catalysed by secretory phospholipase A2: 117348835, 117349219, 117349220, 117349233, 117349390, PLA2G12B, PLA2G1B, PLA2G3, PLA2G12A, PLA2G10; phospholipase B1, membrane-associated: PLB1, 117364262; cytosolic phospholipase A2: PLA2G4C, PLA2G4D, 117363950, PLA2G4F, PLA2G4A; calcium-independent phospholipase A2: PLA2G6; HRAS-like suppressor 3: 117364525, 117365189, 117366149.
* 2-Acetyl-1-alkyl-sn-glycero-3-phosphocholine <=> 1-Organyl-2-lyso-sn-glycero-3-phosphocholine. 2-Acetyl-1-alkyl-sn-glycero-3-phosphocholine + H2O <=> 1-Organyl-2-lyso-sn-glycero-3-phosphocholine + Acetate (R04452, EC 3.1.1.47). Catalysed by platelet-activating factor acetylhydrolase: PLA2G7 (117357786), PAFAH2 (117365325); platelet-activating factor acetylhydrolase IB subunit alpha: PAFAH1B1 (117349322); platelet-activating factor acetylhydrolase IB subunit beta/gamma: PAFAH1B2 (117347896), PAFAH1B3 (117369235).
* 1,2-Diacyl-sn-glycerol <=> Phosphatidate. ATP + 1,2-Diacyl-sn-glycerol <=> ADP + Phosphatidate (R02240, EC 2.7.1.107). Catalysed by diacylglycerol kinase (ATP): DGKZ (117352170), DGKB (117354105), DGKA (117356978), DGKK (117361310), DGKH (117362140), DGKI (117366415), DGKD (117367307), DGKE (117368346).
* N-Acetyl-D-glucosamine 6-phosphate <=> D-Glucosamine 6-phosphate. N-Acetyl-D-glucosamine 6-phosphate + H2O <=> D-Glucosamine 6-phosphate + Acetate (R02059, EC 3.5.1.25). Catalysed by N-acetylglucosamine-6-phosphate deacetylase: AMDHD2 (117369296).
* cis-4-Hydroxy-D-proline <=> 1-Pyrroline-4-hydroxy-2-carboxylate. cis-4-Hydroxy-D-proline + Oxygen <=> 1-Pyrroline-4-hydroxy-2-carboxylate + Hydrogen peroxide (R04221, EC 1.4.3.3). Catalysed by D-amino-acid oxidase: DAO.
* 3-(Methylthio)propanoate <=> 1,2-Dihydroxy-5-(methylthio)pent-1-en-3-one. 1,2-Dihydroxy-5-(methylthio)pent-1-en-3-one + Oxygen <=> 3-(Methylthio)propanoate + Formate + CO (R07363, EC 1.13.11.53). Catalysed by 1,2-dihydroxy-3-keto-5-methylthiopentene dioxygenase: ADI1.
* Ethylene oxide <=> Ethylene glycol. Ethylene oxide + H2O <=> Ethylene glycol (R05842, EC 3.3.2.10). Catalysed by soluble epoxide hydrolase / lipid-phosphate phosphatase: EPHX2 (117357611).
* Phytic acid <=> 1-Diphosinositol pentakisphosphate. ATP + Phytic acid <=> ADP + 1-Diphosinositol pentakisphosphate (R05799, EC 2.7.4.24). Catalysed by inositol-hexakisphosphate/diphosphoinositol-pentakisphosphate 1-kinase: PPIP5K1 (117348010), PPIP5K2 (117352608).
* 1-Diphosinositol pentakisphosphate <=> 1D-myo-Inositol 1,5-bis(diphosphate) 2,3,4,6-tetrakisphosphate. ATP + 1-Diphosinositol pentakisphosphate <=> ADP + 1D-myo-Inositol 1,5-bis(diphosphate) 2,3,4,6-tetrakisphosphate (R10548, EC 2.7.4.21). Catalysed by inositol-hexakisphosphate 5-kinase: IP6K3 (117347079), IP6K2 (117351226), IP6K1 (117351317).
* Phytic acid <=> 5-PP-InsP5. ATP + Phytic acid <=> ADP + 5-PP-InsP5 (R09087, EC 2.7.4.21). Catalysed by inositol-hexakisphosphate 5-kinase: IP6K3, IP6K2, IP6K1.
* 5-PP-InsP5 <=> 1D-myo-Inositol 1,5-bis(diphosphate) 2,3,4,6-tetrakisphosphate. ATP + 5-PP-InsP5 <=> ADP + 1D-myo-Inositol 1,5-bis(diphosphate) 2,3,4,6-tetrakisphosphate (R08964, EC 2.7.4.24). Catalysed by inositol-hexakisphosphate/diphosphoinositol-pentakisphosphate 1-kinase: PPIP5K1, PPIP5K2.
* Calcidiol <=> Secalciferol. Calcidiol + 2 Reduced adrenal ferredoxin + 2 H+ + Oxygen <=> Secalciferol + 2 Oxidized adrenal ferredoxin + H2O (R09516, EC 1.14.15.16). Catalysed by vitamin D3 24-hydroxylase: 117356032, CYP24A1 (117368963).
* Calcitriol <=> Calcitetrol. Calcitriol + 2 Reduced adrenal ferredoxin + 2 H+ + Oxygen <=> Calcitetrol + 2 Oxidized adrenal ferredoxin + H2O (R09515, EC 1.14.15.16). Catalysed by vitamin D3 24-hydroxylase: 117356032, CYP24A1.
* 1-Acylglycerol <=> 1-Acyl-sn-glycerol 3-phosphate. ATP + 1-Acylglycerol <=> ADP + 1-Acyl-sn-glycerol 3-phosphate (R02757, EC 2.7.1.94). Catalysed by acylglycerol kinase: AGK (117366687).
* 1-Acylglycerol <=> 1,2-Diacyl-sn-glycerol. Acyl-CoA + 1-Acylglycerol <=> CoA + 1,2-Diacyl-sn-glycerol (R03755, EC 2.3.1.22). Catalysed by 2-acylglycerol O-acyltransferase 2: 117350500, MOGAT2 (117362567); 2-acylglycerol O-acyltransferase 1: MOGAT1 (117366318).
* 1-Acylglycerol <=> 1,2-Diacyl-sn-glycerol. 2,3-Dehydroacyl-CoA + 1-Acylglycerol <=> CoA + 1,2-Diacyl-sn-glycerol (R03756, EC 2.3.1.22). Catalysed by 2-acylglycerol O-acyltransferase 2: 117350500, MOGAT2; 2-acylglycerol O-acyltransferase 1: MOGAT1.
* Lactosylceramide <=> Globotriaosylceramide. H2O + Globotriaosylceramide <=> D-Galactose + Lactosylceramide (R05961, EC 3.2.1.22). Catalysed by alpha-galactosidase: 117360984, GLA.
* Globotriaosylceramide <=> Globoside. H2O + Globoside <=> N-Acetyl-D-galactosamine + Globotriaosylceramide (R05963, EC 3.2.1.52). Catalysed by hexosaminidase: HEXA, HEXB.
* Galactosylgloboside <=> Monosialylgalactosylgloboside. CMP-N-acetylneuraminate + Galactosylgloboside <=> CMP + Monosialylgalactosylgloboside (R05967, EC 2.4.3.2). Catalysed by beta-galactoside alpha-2,3-sialyltransferase (sialyltransferase 4A): ST3GAL1; beta-galactoside alpha-2,3-sialyltransferase (sialyltransferase 4B): ST3GAL2.
* Globoside <=> IV4-alpha-Gal-Gb4Cer. UDP-D-galactose + Globoside <=> UDP + IV4-alpha-Gal-Gb4Cer (R11376, EC 2.4.1.228). Catalysed by lactosylceramide 4-alpha-galactosyltransferase: A4GALT.
* IV4-alpha-Gal-Gb4Cer <=> NORint. UDP-N-acetyl-D-galactosamine + IV4-alpha-Gal-Gb4Cer <=> UDP + NORint (R11379, EC 2.4.1.79). Catalysed by galactosylgalactosylglucosylceramide beta-D-acetylgalactosaminyltransferase: 117366587, 117366589, 117367012.
* NORint <=> NOR2 antigen. UDP-D-galactose + NORint <=> UDP + NOR2 antigen (R11377, EC 2.4.1.228). Catalysed by lactosylceramide 4-alpha-galactosyltransferase: A4GALT.
* GM3 <=> GM2. UDP-N-acetyl-D-galactosamine + GM3 <=> UDP + GM2 (R05939, EC 2.4.1.92). Catalysed by (N-Acetylneuraminyl)-galactosylglucosylceramide N-acetylgalactosaminyltransferase: B4GALNT1 (117356330).
* GM2 <=> GM1. UDP-D-galactose + GM2 <=> UDP + GM1 (R05941, EC 2.4.1.62). Catalysed by ganglioside galactosyltransferase: 117349829, 117350570.
* GM1 <=> GD1a. CMP-N-acetylneuraminate + GM1 <=> CMP + GD1a (R05942, EC 2.4.3.2). Catalysed by beta-galactoside alpha-2,3-sialyltransferase (sialyltransferase 4A): ST3GAL1; beta-galactoside alpha-2,3-sialyltransferase (sialyltransferase 4B): ST3GAL2.
* GD1a <=> GT1a. CMP-N-acetylneuraminate + GD1a <=> CMP + GT1a (R05943, EC 2.4.3.-). Catalysed by alpha-N-acetyl-neuraminate alpha-2,8-sialyltransferase (sialyltransferase 8E): ST8SIA5.
* GM2 <=> GM1. GM1 + H2O <=> GM2 + D-Galactose (R06010, EC 3.2.1.23). Catalysed by beta-galactosidase: 117353909.
* GM3 <=> GM2. GM2 + H2O <=> GM3 + N-Acetyl-D-galactosamine (R06004, EC 3.2.1.52). Catalysed by hexosaminidase: HEXA, HEXB.
